Vitamin B6 metabolism in Bacteroides cellulosilyticus DSM 14838
Subsystem of AGORA2 Bacteroides cellulosilyticus DSM 14838, a genome-scale metabolic model of Bacteroides cellulosilyticus DSM 14838, version 2.01. It holds 13 reactions and 15 genes.

- D-Erythrose 4-phosphate + H2O + NAD+ <=> 4-Phospho-D-erythronate + 2 H+ + NADH in the cytosol. Erythrose 4-phosphate dehydrogenase (EC 1.2.1.72), encoded by 537012.5.2964.peg or 537012.5.2965.peg.
- 4-Phospho-D-erythronate + NAD+ <=> H+ + NADH + 2-Oxo-3-hydroxy-4-phosphobutanoate in the cytosol. Erythronate 4-phosphate (4per) dehydrogenase (EC 1.1.1.290), encoded by 537012.5.1321_3.peg or 537012.5.3778_4.peg or 537012.5.3801_4.peg.
- L-glutamate + 2-Oxo-3-hydroxy-4-phosphobutanoate <=> 2-Oxoglutarate + O-Phospho-4-hydroxy-L-threonine in the cytosol. O-Phospho-4-hydroxy-L-threonine:2-oxoglutarate aminotransferase (EC 2.6.1.52), encoded by 537012.5.3800.peg.
- H2O + O-Phospho-4-hydroxy-L-threonine => 4-Hydroxy-L-threonine + phosphate in the cytosol. 4-Hydroxy-L-threonine synthase (EC 4.2.3.1), encoded by 537012.5.peg.187.
- 1-deoxy-D-xylulose 5-phosphate + NAD+ + O-Phospho-4-hydroxy-L-threonine => CO2 + 2 H2O + H+ + NADH + Pyridoxine 5-phosphate + phosphate in the cytosol. Pyridoxine 5-phosphate synthase (EC 2.6.99.2), encoded by 537012.5.peg.669.
- O2 + Pyridoxine 5-phosphate => Hydrogen peroxide + Pyridoxal 5-phosphate in the cytosol. Pyridoxine 5-Phosphate Oxidase (EC 1.4.3.5), encoded by 537012.5.3758.peg or 537012.5.3899.peg.
- NAD+ + Pyridoxine 5-phosphate => H+ + NADH + Pyridoxal 5-phosphate in the cytosol. pyridoxine 5-phosphate oxidase (anaerboic (EC 1.4.3.5), encoded by 537012.5.peg.3899.
- NAD+ + O-Phospho-4-hydroxy-L-threonine <=> 2-Amino-3-oxo-4-phosphonooxybutyrate + H+ + NADH in the cytosol. NAD-dependent threonine 4-phosphate dehydrogenase (EC 1.1.1.262), encoded by 537012.5.3252_6.peg.
- 3-Amino-2-oxopropyl phosphate + 1-deoxy-D-xylulose 5-phosphate => 2 H2O + H+ + Pyridoxine 5-phosphate + phosphate in the cytosol. pyridoxine 5-phosphate synthase (EC 2.6.99.2), encoded by 537012.5.669.peg.
- ATP + Pyridoxamine => ADP + H+ + Pyridoxamine 5-phosphate in the cytosol. Pyridoxamine Kinase (EC 2.7.1.35), encoded by 537012.5.peg.398.
- H2O + O2 + Pyridoxamine 5-phosphate => Hydrogen peroxide + Ammonium + Pyridoxal 5-phosphate in the cytosol. Pyridoxamine 5-Phosphate Oxidase (EC 1.4.3.5), encoded by 537012.5.peg.3899.
- ATP + Pyridoxal => ADP + H+ + Pyridoxal 5-phosphate in the cytosol. Pyridoxal Kinase (EC 2.7.1.35), encoded by 537012.5.398_11.peg.
- ATP + Pyridoxine => ADP + H+ + Pyridoxine 5-phosphate in the cytosol. Pyridoxine Kinase (EC 2.7.1.35), encoded by 537012.5.peg.398.

Genes: 537012.5.peg.187, 537012.5.2964.peg, 537012.5.2965.peg, 537012.5.3800.peg, 537012.5.3758.peg, 537012.5.3899.peg, 537012.5.peg.3899, 537012.5.peg.669, 537012.5.669.peg, 537012.5.1321_3.peg, 537012.5.3778_4.peg, 537012.5.3801_4.peg, 537012.5.3252_6.peg, 537012.5.peg.398, 537012.5.398_11.peg